Pantothenate and CoA biosynthesis in an organism or community that the file does not name
Subsystem of bin9_IDBA_re-assembly_contigs.fa_assembly.RAST.mdl (vicru93/Community-scale-metabolic-modelling-in-AD), a genome-scale metabolic model of an organism or community that the file does not name. It holds 7 reactions and 6 genes.
The model file names no subsystems; reactions are grouped by the subsystem or pathway that their identifiers have in BiGG, VMH, KEGG or MetaCyc, so a group may be only a fragment of its pathway.

- CoA + apo-ACP ⇌ Adenosine 3-5-bisphosphate + ACP in the cytosol. CoA:apo-[acyl-carrier-protein] pantetheinephosphotransferase (EC 2.7.8.-, 2.7.8.7), encoded by bin9_IDBA_re-assembly_contigs.fa_assembly.RAST.CDS.1489_mRNA and bin9_IDBA_re-assembly_contigs.fa_assembly.RAST.CDS.1489.
- ATP + PAN → ADP + H+ + 4-phosphopantothenate in the cytosol. ATP:pantothenate 4'-phosphotransferase (EC 2.7.1.33), encoded by bin9_IDBA_re-assembly_contigs.fa_assembly.RAST.CDS.677 and bin9_IDBA_re-assembly_contigs.fa_assembly.RAST.CDS.677_mRNA.
- ATP + Pantetheine → ADP + H+ + Phosphopantetheine in the cytosol. ATP:pantothenate 4'-phosphotransferase (EC 2.7.1.33, 2.7.1.34), encoded by bin9_IDBA_re-assembly_contigs.fa_assembly.RAST.CDS.677 and bin9_IDBA_re-assembly_contigs.fa_assembly.RAST.CDS.677_mRNA.
- ATP + Phosphopantetheine → PPi + Dephospho-CoA in the cytosol. ATP:pantetheine-4'-phosphate adenylyltransferase (EC 2.7.7.3), encoded by bin9_IDBA_re-assembly_contigs.fa_assembly.RAST.CDS.74_mRNA and bin9_IDBA_re-assembly_contigs.fa_assembly.RAST.CDS.74.
- 2 Pyruvate + H+ → ALCTT + CO2 in the cytosol. pyruvate:pyruvate acetaldehydetransferase (decarboxylating) (EC 2.2.1.6), no gene assigned.
- NADPH + H+ + ALCTT → NADP + 2,3-Dihydroxy-isovalerate in the cytosol. 2,3-Dihydroxy-3-methylbutanoate:NADP+ oxidoreductase (isomerizing) (EC 1.1.1.86), no gene assigned.
- 2,3-Dihydroxy-isovalerate → 3-Methyl-2-oxobutanoate + H2O in the cytosol. 2,3-Dihydroxy-3-methylbutanoate hydro-lyase (EC 4.2.1.9), no gene assigned.